Path2Models BMID000000141504: Selenocompound metabolism
Organism: Francisella tularensis subsp. holarctica (strain OSU18)
5 reactions and 3 genes.
The model assigns no subsystems; reactions are grouped by the KEGG pathway of their KEGG reaction, so a group may be only a fragment of its pathway. Arrows are two-way because the pipeline did not curate directions.

reaction | equation | compartment | EC | gene rule | PMID
Hydrogen selenide:NADP+ oxidoreductase | 2 H(+) + 3 H2O + 3 NADP(+) + hydrogen selenide <-> 5 H(+) + selenous acid + 3 NADPH | intracellular | 1.8.1.2, 1.8.1.9 | FTH_1519 | -
Selenomethionine:tRNAMet ligase (AMP-forming) | diphosphate(3-) + AMP + Sem-tRNA(Met) <-> L-selenomethionine + ATP + tRNA(Met) | intracellular | 6.1.1.10 | FTH_0437 | -
L-selenocysteine selenide-lyase (L-alanine-forming) | H(+) + L-alanine zwitterion + an oxidized electron acceptor + hydrogen selenide <-> AH2 + L-selenocysteine zwitterion | intracellular | 4.4.1.16 | FTH_1298 | -
Se-methyl-L-selenocysteine methaneselenol-lyase (deaminating; pyruvate-forming) | H2O + Se-methyl-L-selenocysteine zwitterion <-> NH4(+) + pyruvate + methylselenol | intracellular | 4.4.1.16 | FTH_1298 | -
methaneselenol:NADP+ oxidoreductase | 2 H2O + 2 NADP(+) + methylselenol <-> 2 H(+) + Methylselenic acid + 2 NADPH | intracellular | 1.8.1.9 | FTH_1519 | -